One subsystem of AGORA2 Salmonella enterica subsp enterica serovar Agona str 69 H 06, a genome-scale metabolic model of Salmonella enterica subsp enterica serovar Agona str 69 H 06, version 2.01: 12 reactions and 20 genes.

1. S-Alkyl-L-cysteine S-oxide alkyl-sulfenate-lyase
   S-Alkyl-L-cysteine S-oxide ⇌ 2-aminoacrylic acid + Alkyl sulfenate  (cytosol)
   Genes: SA69_RS24250 or WP_000130270.1

2. thiol-containing-reductant:hydroperoxide oxidoreductase
   2 Aryl thiol + Hydroperoxide ⇌ H2O + alcohol + Oxidized thiol-containing reductant (R-S-S-R)  (cytosol)
   Genes: WP_001068686.1 or WP_000152297.1

3. 2-mercaptoethanesulfonate,acetoacetate:NADP+ oxidoreductase
   Acetoacetate + Coenzyme M + NADP+ ⇌ CO2 + NADPH + 2-(2-Oxopropylthio)ethanesulfonate  (cytosol)
   Genes: WP_000537407.1

4. S-Methyl-3-phospho-1-thio-D-glycerate phosphohydrolase
   H2O + S-Methyl-3-phospho-1-thio-D-glycerate ⇌ H+ + S-Methyl-1-thio-D-glycerate + phosphate  (cytosol)
   Genes: WP_000359652.1 or SA69_RS28565

5. Sulfoacetaldehyde acetyltransferase, EC 2.3.3.15
   phosphate + Sulfoacetaldehyde → Acetyl phosphate + H+ + Sulfite  (cytosol)
   Genes: WP_000132749.1 or SA69_RS26395

6. sulfite reductase (NADPH2), EC 1.8.1.2
   5 H+ + 3 NADPH + Sulfite → 3 H2O + Hydrogen sulfide + 3 NADP+  (cytosol)
   Genes: 1265633.3.877_14.peg or 1265633.3.878_15.peg

7. Thiosulfate thiol sulfurtransferase
   2 Reduced glutathione + thiosulfate(2-) ⇌ Oxidized glutathione + Hydrogen sulfide + Sulfite  (cytosol)
   Genes: WP_000143862.1

8. Thiosulfate Sulfurtransferase, EC 2.8.1.1
   hydrogen cyanide + thiosulfate(2-) ⇌ H+ + Sulfite + thiocyanate  (cytosol)
   Genes: SA69_RS11215

9. Sulfate adenyltransferase, EC 2.7.7.4
   ATP + GTP + H2O + sulfate → 5-adenylyl sulfate(2-) + GDP + phosphate + Diphosphate  (cytosol)
   Genes: SA69_RS11040 and (WP_000372384.1 or SA69_RS11045)

10. 3-Phosphoadenylylsulfate:triglucosyl-1-O-alkyl-2-O-acylglycerol 6-sulfotransferase
   alpha-D-Glucosyl-1,6-alpha-D-glucosyl-1,6-alpha-D-glucosyl-1,3-1-O- alkyl-2-O-acylglycerol + Phosphoadenosine phosphosulfate ⇌ 6-Sulfo-alpha-D-glucosyl-1,6-alpha-D-glucosyl-1,6-alpha-D-glucosyl- 1,3-1-O-alkyl-2-O-acylglycerol + H+ + adenosine 3,5-bismonophosphate(4-)  (cytosol)
   Genes: WP_000460265.1 or WP_000899638.1

11. AMP,sulfite:thioredoxin-disulfide oxidoreductase(adenosine-5-phosphosulfate-forming), EC 1.8.4.10
   H2O + Phosphoadenosine phosphosulfate + Reduced thioredoxin → AMP + 2 H+ + phosphate + Sulfite + Oxidized thioredoxin  (cytosol)
   Genes: unknown gene and SA69_RS11100

12. Thioredoxin reductase (EC 1.8.1.9)
   H+ + NADPH + Oxidized thioredoxin ⇌ NADP+ + Reduced thioredoxin  (cytosol)
   Genes: SA69_RS27385

Genes: SA69_RS24250, WP_000130270.1, WP_001068686.1, WP_000152297.1, WP_000537407.1, WP_000359652.1, SA69_RS28565, SA69_RS11100, WP_000132749.1, SA69_RS26395, SA69_RS11040, WP_000372384.1, SA69_RS11045, 1265633.3.877_14.peg, 1265633.3.878_15.peg, WP_000460265.1, WP_000899638.1, SA69_RS11215, SA69_RS27385, WP_000143862.1

Subsystem: Sulfur metabolism